2-Oxocarboxylic acid metabolism - Poecilia reticulata (guppy)
KEGG pathway pret01210
Organism: Poecilia reticulata (guppy) (Eukaryotes > Animals > Fishes > other Teleostei)
Genes are placed on KEGG's reference pathway by orthology. The organism may not use every step.
Class: Pathway map

Citrate cycle, first carbon oxidation, oxaloacetate => 2-oxoglutarate (module M00010, complete in this genome)
Step 1: Oxaloacetate + Acetyl-CoA => Citrate. Citrate + CoA <=> Acetyl-CoA + H2O + Oxaloacetate (R00351, EC 2.3.3.1). Catalysed by citrate synthase: cs (103467784).
Step 2: Citrate => Isocitrate. Citrate <=> cis-Aconitate + H2O (R01325, EC 4.2.1.3). Catalysed by aconitate hydratase: 103468454, 103468537, aco1 (103480077), aco2 (103481996). Then: Isocitrate <=> cis-Aconitate + H2O (R01900, EC 4.2.1.3). Catalysed by aconitate hydratase: 103468454, 103468537, aco1, aco2. Alternatively: Citrate <=> Isocitrate (R01324, EC 4.2.1.3). Catalysed by aconitate hydratase: 103468454, 103468537, aco1, aco2.
Step 3: Isocitrate => 2-Oxoglutarate. Isocitrate + NADP+ <=> Oxalosuccinate + NADPH + H+ (R01899, EC 1.1.1.42). Catalysed by isocitrate dehydrogenase: 103462181, idh2 (103466626), idh1 (103481834). Then: Oxalosuccinate <=> 2-Oxoglutarate + CO2 (R00268, EC 1.1.1.42). Catalysed by isocitrate dehydrogenase: 103462181, idh2, idh1. Alternatively: Isocitrate + NADP+ <=> 2-Oxoglutarate + CO2 + NADPH + H+ (R00267, EC 1.1.1.42). Catalysed by isocitrate dehydrogenase: 103462181, idh2, idh1. Alternatively: Isocitrate + NAD+ <=> 2-Oxoglutarate + CO2 + NADH + H+ (R00709, EC 1.1.1.41). Catalysed by isocitrate dehydrogenase (NAD+): idh3a (103460078), idh3b (103465018), idh3a (103466577), idh3g (103467325).

Further reactions
  3-Methyl-2-oxobutanoic acid <=> L-Valine. L-Valine + 2-Oxoglutarate <=> 3-Methyl-2-oxobutanoic acid + L-Glutamate (R01214, EC 2.6.1.42). Catalysed by branched-chain amino acid aminotransferase: bcat1 (103459585), bcat2 (103468992).
  (S)-3-Methyl-2-oxopentanoic acid <=> L-Isoleucine. L-Isoleucine + 2-Oxoglutarate <=> (S)-3-Methyl-2-oxopentanoic acid + L-Glutamate (R02199, EC 2.6.1.42). Catalysed by branched-chain amino acid aminotransferase: bcat1, bcat2.
  L-Glutamate => N-Acetyl-L-glutamate. Acetyl-CoA + L-Glutamate <=> CoA + N-Acetyl-L-glutamate (R00259, EC 2.3.1.1). Catalysed by N-acetylglutamate synthase: nags (103468287).
  N-Acetylornithine => L-Ornithine. N-Acetylornithine + H2O <=> Acetate + L-Ornithine (R00669, EC 3.5.1.14). Catalysed by aminoacylase: acy1 (103464610).
  2-Oxoglutarate <=> L-Glutamate. L-Alanine + 2-Oxoglutarate <=> Pyruvate + L-Glutamate (R00258, EC 2.6.1.2). Catalysed by alanine transaminase: 103463413, 103463414, 103479659, gpt (103479856), si:ch211-217a12.1 (103482433).
  Links 2-Oxoglutarate + L-Phenylalanine and L-Glutamate + Phenylpyruvate. L-Phenylalanine + 2-Oxoglutarate <=> Phenylpyruvate + L-Glutamate (R00694, EC 2.6.1.1). Catalysed by aspartate aminotransferase, cytoplasmic: 103470098, got1 (103476907); aspartate aminotransferase, mitochondrial: got2 (103461102).
  Links 2-Oxoglutarate + L-Tyrosine and L-Glutamate + 3-(4-Hydroxyphenyl)pyruvate. L-Tyrosine + 2-Oxoglutarate <=> 3-(4-Hydroxyphenyl)pyruvate + L-Glutamate (R00734, EC 2.6.1.1). Catalysed by aspartate aminotransferase, cytoplasmic: 103470098, got1; aspartate aminotransferase, mitochondrial: got2.
  2-Oxoglutarate => Succinyl-CoA. 2-Oxoglutarate + CoA + NAD+ <=> Succinyl-CoA + CO2 + NADH + H+ (R08549, EC 1.2.1.105). Catalysed by 2-oxoglutarate dehydrogenase E1 component: ogdha (103470760), ogdhb (103473203); dihydrolipoyl dehydrogenase: dld (103465642); 2-oxoglutarate dehydrogenase E2 component (dihydrolipoamide succinyltransferase): 103457596, dlst (103459060).
  2-Oxoadipate => Glutaryl-CoA. 2-Oxoadipate + CoA + NAD+ <=> Glutaryl-CoA + CO2 + NADH + H+ (R01933, EC 1.2.1.-). Catalysed by dihydrolipoyl dehydrogenase: dld; 2-oxoglutarate dehydrogenase E2 component (dihydrolipoamide succinyltransferase): 103457596, dlst; 2-oxoadipate dehydrogenase E1 component: dhtkd1 (103465849).
  2-Oxoadipate <=> L-2-Aminoadipate. L-2-Aminoadipate + 2-Oxoglutarate <=> 2-Oxoadipate + L-Glutamate (R01939, EC 2.6.1.39). Catalysed by kynurenine/2-aminoadipate aminotransferase: aadat (103475938).
  Pyruvate => Acetyl-CoA. Pyruvate + CoA + NAD+ <=> Acetyl-CoA + CO2 + NADH + H+ (R00209, EC 1.2.1.104). Catalysed by pyruvate dehydrogenase E1 component subunit alpha: pdha1 (103456991), pdha1a (103475424); pyruvate dehydrogenase E1 component subunit beta: pdhb (103464629); dihydrolipoyl dehydrogenase: dld; pyruvate dehydrogenase E2 component (dihydrolipoyllysine-residue acetyltransferase): dlat (103475458).
  3-Methyl-2-oxobutanoic acid => 2-Methylpropanoyl-CoA. 3-Methyl-2-oxobutanoic acid + CoA + NAD+ <=> 2-Methylpropanoyl-CoA + CO2 + NADH + H+ (R01210, EC 1.2.1.25). Catalysed by 2-oxoisovalerate dehydrogenase E1 component subunit alpha: bckdha (103475058); 2-oxoisovalerate dehydrogenase E1 component subunit beta: bckdhb (103478247); dihydrolipoyl dehydrogenase: dld; 2-oxoisovalerate dehydrogenase E2 component (dihydrolipoyl transacylase): dbt (103463267).
  2-Oxobutanoate <=> (S)-2-Aminobutanoate. (S)-2-Aminobutanoate + 2-Oxoglutarate <=> 2-Oxobutanoate + L-Glutamate (R10991, EC 2.6.1.42). Catalysed by branched-chain amino acid aminotransferase: bcat1, bcat2.
  2-Oxobutanoate <=> (S)-2-Aminobutanoate. L-Alanine + 2-Oxobutanoate <=> Pyruvate + (S)-2-Aminobutanoate (R10992, EC 2.6.1.44). Catalysed by alanine-glyoxylate transaminase / (R)-3-amino-2-methylpropionate-pyruvate transaminase: agxt2 (103473873).
  (S)-3-Methyl-2-oxopentanoic acid => (S)-2-Methylbutanoyl-CoA. (S)-3-Methyl-2-oxopentanoic acid + CoA + NAD+ <=> (S)-2-Methylbutanoyl-CoA + CO2 + NADH + H+ (R03171, EC 1.2.1.25). Catalysed by 2-oxoisovalerate dehydrogenase E1 component subunit alpha: bckdha; 2-oxoisovalerate dehydrogenase E1 component subunit beta: bckdhb; dihydrolipoyl dehydrogenase: dld; 2-oxoisovalerate dehydrogenase E2 component (dihydrolipoyl transacylase): dbt.
  Oxaloacetate <=> L-Aspartate. L-Aspartate + 2-Oxoglutarate <=> Oxaloacetate + L-Glutamate (R00355, EC 2.6.1.1). Catalysed by aspartate aminotransferase, cytoplasmic: 103470098, got1; aspartate aminotransferase, mitochondrial: got2.
  4-Methyl-2-oxopentanoate <=> L-Leucine. L-Leucine + 2-Oxoglutarate <=> 4-Methyl-2-oxopentanoate + L-Glutamate (R01090, EC 2.6.1.42). Catalysed by branched-chain amino acid aminotransferase: bcat1, bcat2.
  4-Methyl-2-oxopentanoate => 3-Methylbutanoyl-CoA. 4-Methyl-2-oxopentanoate + CoA + NAD+ <=> 3-Methylbutanoyl-CoA + CO2 + NADH + H+ (R01651, EC 1.2.1.25). Catalysed by 2-oxoisovalerate dehydrogenase E1 component subunit alpha: bckdha; 2-oxoisovalerate dehydrogenase E1 component subunit beta: bckdhb; dihydrolipoyl dehydrogenase: dld; 2-oxoisovalerate dehydrogenase E2 component (dihydrolipoyl transacylase): dbt.
  L-Alanine <=> Pyruvate. L-Alanine + Glyoxylate <=> Pyruvate + Glycine (R00369, EC 2.6.1.44). Catalysed by alanine-glyoxylate transaminase / (R)-3-amino-2-methylpropionate-pyruvate transaminase: agxt2; alanine-glyoxylate transaminase / serine-glyoxylate transaminase / serine-pyruvate transaminase: agxtb (103461416), agxta (103463960), 103479647.
  Links 2-Oxo-5-methylthiopentanoic acid and Homomethionine. 2-Oxo-5-methylthiopentanoic acid + L-Amino acid <=> Homomethionine + 2-Oxo acid (R08622, EC 2.6.1.-). Catalysed by branched-chain amino acid aminotransferase: bcat1, bcat2.
  Links 2-Oxo-6-methylthiohexanoic acid and Dihomomethionine. 2-Oxo-6-methylthiohexanoic acid + L-Amino acid <=> Dihomomethionine + 2-Oxo acid (R08626, EC 2.6.1.-). Catalysed by branched-chain amino acid aminotransferase: bcat1, bcat2.

Modules complete in this genome
  Lysine degradation, lysine => saccharopine => acetoacetyl-CoA (M00032)
  Citrate cycle, first carbon oxidation, oxaloacetate => 2-oxoglutarate (M00010)
  Citrate cycle, second carbon oxidation, 2-oxoglutarate => oxaloacetate (M00011)
  Pyruvate oxidation, pyruvate => acetyl-CoA (M00307)
